One subsystem of Path2Models BMID000000140554, a genome-scale metabolic model of Vibrio fischeri (strain MJ11): 1 reaction and 4 genes.
The model assigns no subsystems; reactions are grouped by the KEGG pathway of their KEGG reaction, so a group may be only a fragment of its pathway. Arrows are two-way because the pipeline did not curate directions.

reaction | equation | compartment | EC | gene rule | PMID
Acetyl-CoA:carbon-dioxide ligase (ADP-forming) | H(+) + malonyl-CoA(5-) + ADP + phosphate <=> acetyl-CoA(4-) + ATP + bicarbonate | intracellular | 6.4.1.2 | VFMJ11_1820 or VFMJ11_2080 or VFMJ11_2505 or VFMJ11_2506 | -

Subsystem: Tetracycline biosynthesis